Pyrimidine synthesis in Myroides odoratimimus CCUG 3837
Subsystem of AGORA2 Myroides odoratimimus CCUG 3837, a genome-scale metabolic model of Myroides odoratimimus CCUG 3837, version 2.01. It holds 12 reactions and 16 genes.
Reactions are grouped by the subsystem they have in other AGORA2 strains.

1. Carbamoyl-Phosphate Synthase (Glutamine-Hydrolysing), EC 6.3.5.5
   2 ATP + L-glutamine + Water + Bicarbonate → 2 ADP + Carbamoyl phosphate + L-glutamate + 2 proton + hydrogenphosphate  (cytoplasm)
   Genes: HMPREF9711_RS12975 and HMPREF9711_RS16885

2. aspartate carbamoyltransferase, EC 2.1.3.2
   L-aspartate + Carbamoyl phosphate → N-Carbamoyl-L-aspartate + proton + hydrogenphosphate  (cytoplasm)
   Genes: HMPREF9711_RS05505

3. Dihydroorotase, EC 3.5.2.3
   (S)-dihydroorotate + Water ⇌ N-Carbamoyl-L-aspartate + proton  (cytoplasm)
   Genes: HMPREF9711_RS01795 or HMPREF9711_RS15490

4. CTP Synthase (Glutamine), EC 6.3.4.2
   ATP + L-glutamine + Water + UTP → ADP + CTP + L-glutamate + 2 proton + hydrogenphosphate  (cytoplasm)
   Genes: HMPREF9711_RS03810

5. dihydoorotic acid dehydrogenase (quinone8), EC 1.3.5.2
   (S)-dihydroorotate + Ubiquinone-8 → Orotate + Ubiquinol-8  (cytoplasm)
   Genes: HMPREF9711_RS06275

6. Orotidine-5-phosphate pyrophosphate phosphoribosyltransferase, EC 2.4.2.10
   Orotate + 5-Phospho-alpha-D-ribose 1-diphosphate → Orotidine 5-phosphate + Diphosphate  (cytoplasm)
   Genes: HMPREF9711_RS12185

7. Orotidine-5-Phosphate Decarboxylase, EC 4.1.1.23
   proton + Orotidine 5-phosphate → Carbon dioxide + UMP  (cytoplasm)
   Genes: HMPREF9711_RS01290

8. dihydroorotic acid (menaquinone-8), EC 1.3.5.2
   (S)-dihydroorotate + Menaquinone 8 → Menaquinol 8 + Orotate  (cytoplasm)
   Genes: HMPREF9711_RS06275

9. Uridine Kinase (ATP:Uridine), EC 2.7.1.213, 2.7.1.48
   ATP + Uridine → ADP + proton + UMP  (cytoplasm)
   Genes: HMPREF9711_RS12115

10. uridine kinase (GTP:Uridine), EC 2.7.1.48
   GTP + Uridine → GDP + proton + UMP  (cytoplasm)
   Genes: HMPREF9711_RS12115

11. uridine kinase (ITP:Uridine), EC 2.7.1.48
   ITP(3-) + Uridine → proton + IDP(3-) + UMP  (cytoplasm)
   Genes: HMPREF9711_RS12115

12. yUMP synthetase, EC 4.2.1.70
   alpha-D-Ribose 5-phosphate + uracil ⇌ Water + Pseudouridine 5-phosphate  (cytoplasm)
   Genes: ((HMPREF9711_RS12245 or HMPREF9711_RS07825) and HMPREF9711_RS10980) or (unknown gene and HMPREF9711_RS10500 and unknown gene and HMPREF9711_RS13180 and HMPREF9711_RS12210 and unknown gene)